1232428.0 (lanl/friendlyNets): Glutathione metabolism
Organism: Megasphaera massiliensis
3 reactions and 5 genes.
The model file names no subsystems; reactions are grouped by the subsystem or pathway that their identifiers have in BiGG, VMH, KEGG or MetaCyc, so a group may be only a fragment of its pathway.

reaction | equation | compartment | EC | gene rule | PMID
rxn00205_c0: Glutathione:hydrogen-peroxide oxidoreductase | 2 GSH + H2O2 => Oxidized glutathione + 2 H2O | cytosol | 1.11.1.9 | UBS53102.1 | -
rxn00350_c0: glutathione gamma-glutamylaminopeptidase | H2O + GSH <=> L-Glutamate + Cys-Gly | cytosol | 2.3.2.2, 3.4.19.13 | UBS52895.1 | -
rxn00650_c0: L-cysteinylglycine dipeptidase | H2O + Cys-Gly <=> Glycine + L-Cysteine | cytosol | 3.4.11.1, 3.4.11.2, 3.4.11.23 | UBS54703.1 or UBS54482.1 or UBS54354.1 | -

Genes: UBS54703.1, UBS54482.1, UBS54354.1, UBS53102.1, UBS52895.1